alpha-Linolenic acid metabolism in Shewanella baltica (strain OS195)
Subsystem of Path2Models BMID000000140856, a genome-scale metabolic model of Shewanella baltica (strain OS195). It holds 8 reactions and 10 genes.
The model assigns no subsystems; reactions are grouped by the KEGG pathway of their KEGG reaction, so a group may be only a fragment of its pathway. Arrows are two-way because the pipeline did not curate directions.

reaction | equation | compartment | EC | gene rule | PMID
MNXR17658_i: R07899 | CoA + OPC4-3-ketoacyl-CoA ⇌ acetyl-CoA(4-) + jasmonoyl-CoA | intracellular | 2.3.1.16 | Sbal195_0019 or Sbal195_2856 or MetaCyc_GH6B_19_MONOMER or MetaCyc_GH6B_2943_MONOMER | -
MNXR17654_i: R07895 | CoA + OPC6-3-ketoacyl-CoA ⇌ acetyl-CoA(4-) + OPC4-CoA | intracellular | 2.3.1.16 | Sbal195_0019 or Sbal195_2856 or MetaCyc_GH6B_19_MONOMER or MetaCyc_GH6B_2943_MONOMER | -
MNXR17650_i: R07891 | CoA + OPC8-3-ketoacyl-CoA ⇌ acetyl-CoA(4-) + OPC6-CoA | intracellular | 2.3.1.16 | Sbal195_0019 or Sbal195_2856 or MetaCyc_GH6B_19_MONOMER or MetaCyc_GH6B_2943_MONOMER | -
MNXR48832_i: R07859 | alpha-linolenate + 1-acylglycerophosphocholine ⇌ a 1,2-diacyl-sn-glycero-3-phosphocholine + H2O | intracellular | 3.1.1.4 | Sbal195_0960 | -
MNXR60536_i: R07860 | 2-acylglycerophosphocholine + alpha-linolenate ⇌ a 1,2-diacyl-sn-glycero-3-phosphocholine + H2O | intracellular | 3.1.1.32 | Sbal195_0960 | -
MNXR17648_i: R07889 | H2O + OPC8-trans-2-enoyl-CoA ⇌ OPC8-3-hydroxyacyl-CoA | intracellular | 4.2.1.17, 4.2.1.74 | MetaCyc_GH6B_834_MONOMER or MetaCyc_GH6B_1568_MONOMER or MetaCyc_GH6B_1569_MONOMER or MetaCyc_GH6B_3075_MONOMER or MetaCyc_GH6B_4046_MONOMER | -
MNXR17652_i: R07893 | H2O + OPC6-trans-2-enoyl-CoA ⇌ OPC6-3-hydroxyacyl-CoA | intracellular | 4.2.1.17, 4.2.1.74 | MetaCyc_GH6B_834_MONOMER or MetaCyc_GH6B_1568_MONOMER or MetaCyc_GH6B_1569_MONOMER or MetaCyc_GH6B_3075_MONOMER or MetaCyc_GH6B_4046_MONOMER | -
MNXR17656_i: R07897 | H2O + OPC4-trans-2-enoyl-CoA ⇌ OPC4-3-hydroxyacyl-CoA | intracellular | 4.2.1.17, 4.2.1.74 | MetaCyc_GH6B_834_MONOMER or MetaCyc_GH6B_1568_MONOMER or MetaCyc_GH6B_1569_MONOMER or MetaCyc_GH6B_3075_MONOMER or MetaCyc_GH6B_4046_MONOMER | -